Glycolysis / Gluconeogenesis in an organism or community that the file does not name
Subsystem of NP_bin_42_pep (JianfengLiu1/Biohydrogen_GEMs_iMeta), a genome-scale metabolic model of an organism or community that the file does not name. It holds 25 reactions and 29 genes.
The model file names no subsystems; reactions are grouped by the subsystem or pathway that their identifiers have in BiGG, VMH, KEGG or MetaCyc, so a group may be only a fragment of its pathway.

1. Alcohol dehydrogenase (ethanol, NADP), EC 1.1.1.1, 1.1.1.184, 1.1.1.2, 1.1.1.21, 1.1.1.71
   Ethanol + NADP+ <-> Acetaldehyde + H+ + NADPH  (cytosol)
   Genes: NP_bin_42_GM001932

2. Glucose 6 phosphate isomerase, EC 5.3.1.9
   Beta D glucose 6 phosphate <-> D-Fructose 6-phosphate  (cytosol)
   Genes: NP_bin_42_GM001738

3. Phosphofructokinase, EC 2.7.1.11
   ATP + D-Fructose 6-phosphate -> ADP + D-Fructose 1,6-bisphosphate + H+  (cytosol)
   Genes: NP_bin_42_GM002557

4. Fructose-bisphosphate aldolase, EC 4.1.2.13
   D-Fructose 1,6-bisphosphate <-> Dihydroxyacetone phosphate + Glyceraldehyde 3-phosphate  (cytosol)
   Genes: NP_bin_42_GM001335 or NP_bin_42_GM001558

5. Triose-phosphate isomerase, EC 5.3.1.1
   Dihydroxyacetone phosphate <-> Glyceraldehyde 3-phosphate  (cytosol)
   Genes: NP_bin_42_GM001218

6. Glyceraldehyde-3-phosphate dehydrogenase, EC 1.2.1.12, 1.2.1.59
   Glyceraldehyde 3-phosphate + NAD+ + Phosphate <-> 3-Phospho-D-glyceroyl phosphate + H+ + NADH  (cytosol)
   Genes: NP_bin_42_GM001501

7. Glyceraldehyde-3-phosphate dehydrogenase (NAD(P)+) (phosphorylating), EC 1.2.1.13, 1.2.1.59
   3-Phospho-D-glyceroyl phosphate + H+ + NADPH -> Glyceraldehyde 3-phosphate + NADP+ + Phosphate  (cytosol)
   Genes: NP_bin_42_GM001501

8. Phosphoglycerate kinase, EC 2.7.2.3
   3-Phospho-D-glycerate + ATP <-> 3-Phospho-D-glyceroyl phosphate + ADP  (cytosol)
   Genes: NP_bin_42_GM001219

9. Glucose-6-phosphate isomerase, EC 5.3.1.9
   D-Glucose 6-phosphate <-> D-Fructose 6-phosphate  (cytosol)
   Genes: NP_bin_42_GM001738

10. Glucose-6-phosphateisomerase,glycosome
   Alpha-D-glucose 6 phosphate <-> D-Fructose 6-phosphate  (cytosol)
   Genes: NP_bin_42_GM001738

11. Aldose 1-epimerase (glucose)
   D-Glucose (glc__bD_c) <-> D-Glucose (glc__D_c)  (cytosol)
   Genes: NP_bin_42_GM002017

12. GalMr_2
   Alpha D-glucose <-> D-Glucose  (cytosol)
   Genes: NP_bin_42_GM002543

13. Hexokinase (D-glucose:ATP), EC 2.7.1.1, 2.7.1.2
   ATP + D-Glucose -> ADP + D-Glucose 6-phosphate + H+  (cytosol)
   Genes: NP_bin_42_GM002552

14. Glycine-cleavage complex, EC 1.8.1.4
   Dihydrolipolprotein H2S2X + NAD+ -> H+ + Lipoylprotein S2X + NADH  (cytosol)
   Genes: NP_bin_42_GM001845 or (NP_bin_42_GM000896 and NP_bin_42_GM000897) or (NP_bin_42_GM000896 and NP_bin_42_GM000897 and NP_bin_42_GM000898)

15. Glucose-1-phosphate adenylyltransferase, EC 2.7.7.27
   ATP + D-Glucose 1-phosphate + H+ -> ADPglucose + Diphosphate  (cytosol)
   Genes: NP_bin_42_GM001315 or NP_bin_42_GM001316 or NP_bin_42_GM002443

16. Glucokinase/hexokinase (glc-A)
   ATP + Alpha D-glucose -> ADP + Alpha-D-glucose 6 phosphate + H+  (cytosol)
   Genes: NP_bin_42_GM002552

17. Phosphoglucomutase, EC 5.4.2.2, 5.4.2.5
   D-Glucose 1-phosphate <-> Alpha-D-glucose 6 phosphate  (cytosol)
   Genes: NP_bin_42_GM000647 or NP_bin_42_GM002286

18. Phosphoenolpyruvate carboxykinase (GTP), EC 4.1.1.32
   GTP + Oxaloacetate -> CO2 + GDP + Phosphoenolpyruvate  (cytosol)
   Genes: NP_bin_42_GM001358

19. Pyruvate kinase, EC 2.7.1.40
   ADP + H+ + Phosphoenolpyruvate -> ATP + Pyruvate  (cytosol)
   Genes: NP_bin_42_GM002159

20. Pyruvate dehydrogenase, EC 1.2.1.51, 1.2.4.1, 1.8.1.4, 2.3.1.12
   CoA + NAD+ + Pyruvate -> Acetyl-CoA + CO2 + NADH  (cytosol)
   Genes: NP_bin_42_GM001845

21. Pyruvate-ferredoxin oxidoreductase, EC 1.2.7.1, 1.2.7.11
   CoA + 2 Oxidized ferredoxin + Pyruvate -> Acetyl-CoA + CO2 + 2 Reduced ferredoxin + H+  (cytosol)
   Genes: NP_bin_42_GM000329 and NP_bin_42_GM000888

22. Phosphoenolpyruvate synthase, EC 2.7.9.2
   ATP + H2O + Pyruvate -> AMP + 2 H+ + Phosphoenolpyruvate + Phosphate  (cytosol)
   Genes: NP_bin_42_GM002306 or NP_bin_42_GM002310

23. Phosphoglycerate mutase, EC 5.4.2.1, 5.4.2.11, 5.4.2.12
   D-Glycerate 2-phosphate <-> 3-Phospho-D-glycerate  (cytosol)
   Genes: NP_bin_42_GM001217 or NP_bin_42_GM001397

24. 1,4-alpha-glucan branching enzyme (glycogen -> bglycogen), EC 2.4.1.18
   Glycogen C6H10O5 -> Branching glycogen  (cytosol)
   Genes: NP_bin_42_GM001317

25. Glycogen debranching enzyme (bglycogen -> glycogen), EC 2.4.1.18
   Branching glycogen -> Glycogen C6H10O5  (cytosol)

Genes: NP_bin_42_GM001932, NP_bin_42_GM001335, NP_bin_42_GM001558, NP_bin_42_GM001738, NP_bin_42_GM002017, NP_bin_42_GM001501, NP_bin_42_GM001845, NP_bin_42_GM000896, NP_bin_42_GM000897, NP_bin_42_GM000898, NP_bin_42_GM001317, NP_bin_42_GM001315, NP_bin_42_GM001316, NP_bin_42_GM002443, NP_bin_42_GM002552, NP_bin_42_GM002543, NP_bin_42_GM001358, NP_bin_42_GM002557, NP_bin_42_GM000647, NP_bin_42_GM002286, NP_bin_42_GM001219, NP_bin_42_GM001217, NP_bin_42_GM001397, NP_bin_42_GM000329, NP_bin_42_GM000888, NP_bin_42_GM002306, NP_bin_42_GM002310, NP_bin_42_GM002159, NP_bin_42_GM001218